One subsystem of AGORA2 Streptococcus agalactiae GB00954, a genome-scale metabolic model of Streptococcus agalactiae GB00954, version 2.01: 19 reactions and 12 genes.

reaction | equation | compartment | EC | gene rule | PMID
beta-fructofuranosidase | Water + Sucrose 6-phosphate → D-Fructose + D-Glucose 6-phosphate | cytosol | 3.2.1.26 | - | -
glycogen synthase (ADPGlc) | ADP alpha-D-glucoside(2-) → ADP + Glycogen + proton | cytosol | 2.4.1.21 | SAG0368_RS0108190 | -
glycogen phosphorylase | Glycogen + hydrogenphosphate → D-Glucose 1-phosphate | cytosol | - | SAG0368_RS0106290 or glgP [WP_000197731.1] | -
3 phospho D glyceroyl phosphate alpha D glucose 1 phosphate 6 phosphotransferase | 3-Phospho-D-glyceroyl phosphate + D-Glucose 1-phosphate → 3-Phospho-D-glycerate + Alpha-D-Glucose 1,6-bisphosphate | cytosol | - | SAG0368_RS0105365 | -
D Glucose 1 phosphate D glucose 1 phosphate 6 phosphotransferase irreversible | 2 D-Glucose 1-phosphate + proton → Alpha-D-Glucose 1,6-bisphosphate + D-glucose | cytosol | - | WP_001062640.1 | -
Sucrose:sucrose 1F-beta-D-fructosyltransferase | 2 Sucrose ⇌ 1F-beta-D-Fructosylsucrose + D-glucose | cytosol | - | SAG0368_RS0109705 or QOR44_RS01680 [WP_000276183.1] | -
Maltodextrin phosphorylase (maltopentaose) | maltopentaose + hydrogenphosphate ⇌ D-Glucose 1-phosphate + Maltotetraose | cytosol | 2.4.1.1 | SAG0368_RS0106290 or glgP [WP_000197731.1] | -
Maltodextrin phosphorylase (maltohexaose) | Maltohexaose + hydrogenphosphate ⇌ D-Glucose 1-phosphate + maltopentaose | cytosol | 2.4.1.1 | SAG0368_RS0106290 or glgP [WP_000197731.1] | -
Maltodextrin phosphorylase (maltoheptaose) | maltoheptaose + hydrogenphosphate ⇌ D-Glucose 1-phosphate + Maltohexaose | cytosol | 2.4.1.1 | glgP [WP_000197731.1] or SAG0368_RS0106290 | -
Amylomaltase (maltohexaose) | Maltose + Maltohexaose → D-glucose + maltoheptaose | cytosol | 2.4.1.25 | SAG0368_RS0106285 | -
Amylomaltase (maltopentaose) | Maltose + maltopentaose → D-glucose + Maltohexaose | cytosol | 2.4.1.25 | SAG0368_RS0106285 | -
Amylomaltase (maltotetraose) | Maltose + Maltotetraose → D-glucose + maltopentaose | cytosol | 2.4.1.25 | SAG0368_RS0106285 | -
maltose-6-phosphate hydrolase | Water + Maltose 6-phosphate → D-Glucose 6-phosphate + D-glucose | cytosol | 3.2.1.122 | - | -
Maltodextrin Glucosidase (Maltotriose) | Water + maltotriose → D-glucose + Maltose | cytosol | 3.2.1.20 | - | -
Amylomaltase (maltotriose) | Maltose + maltotriose → D-glucose + Maltotetraose | cytosol | 2.4.1.25 | SAG0368_RS0106285 | -
maltose O-acetyltransferase | Acetyl-CoA + Maltose ⇌ Acetyl-maltose + Coenzyme A | cytosol | 2.3.1.79 | SAG0368_RS0110115 | -
pullulane hydrolysis by alpha-1,6 pullulanase and alpha-amylase | 399 Water + pullulan (n=1200 repeat units, alpha-1,4 and alph-1,6 bounds) → 400 maltotriose | extracellular space | 3.2.1.41 | - | -
trehalose-6-phosphate hydrolase | Water + alpha,alpha-Trehalose 6-phosphate → D-Glucose 6-phosphate + D-glucose | cytosol | 3.2.1.93 | SAG0368_RS0101070 | -
Alpha, Alpha-Trehalase | Water + Trehalose → 2 D-glucose | cytosol | 3.2.1.28 | WP_000966712.1 or SAG0368_RS0102665 | -

Subsystem: Starch and sucrose metabolism